One subsystem of Prevotella_28 (cgj-tang/MAMBO_MCMC_run), a genome-scale metabolic model of an organism or community that the file does not name: 9 reactions and 5 genes.
The model file names no subsystems; reactions are grouped by the subsystem or pathway that their identifiers have in BiGG, VMH, KEGG or MetaCyc, so a group may be only a fragment of its pathway.

- ATP + PAN ⇌ ADP + 4-phosphopantothenate in the cytosol_0. ATP:pantothenate 4'-phosphotransferase (EC 2.7.1.33), encoded by kb|g.2777.peg.16.
- CTP + L-Cysteine + 4-phosphopantothenate → PPi + CMP + (R)-4'-Phosphopantothenoyl-L-cysteine in the cytosol_0. phosphopantothenate-cysteine ligase (EC 6.3.2.5), encoded by kb|g.2777.peg.757.
- H+ + (R)-4'-Phosphopantothenoyl-L-cysteine ⇌ CO2 + Phosphopantetheine in the cytosol_0. N-[(R)-4'-Phosphopantothenoyl]-L-cysteine carboxy-lyase (EC 4.1.1.36), encoded by (kb|g.2777.peg.757) and (kb|g.2777.peg.757).
- ATP + Phosphopantetheine ⇌ PPi + Dephospho-CoA in the cytosol_0. ATP:pantetheine-4'-phosphate adenylyltransferase (EC 2.7.7.3), encoded by kb|g.2777.peg.466.
- ATP + Dephospho-CoA ⇌ ADP + CoA in the cytosol_0. ATP:dephospho-CoA 3'-phosphotransferase (EC 2.7.1.24), encoded by kb|g.2777.peg.1696.
- Phosphopantetheine + apo-ACP → H2O + ACP in the cytosol_0. [Acyl-carrier-protein] 4'-pantetheine-phosphohydrolase (EC 3.1.4.14), encoded by unknown gene.
- ATP + L-Cysteine + 4-phosphopantothenate ⇌ PPi + AMP + (R)-4'-Phosphopantothenoyl-L-cysteine in the cytosol_0. 4 Phosphopantothenate L cysteine ligase (EC 6.3.2.5, 6.3.2.51), encoded by kb|g.2777.peg.757.
- H2O + 3-Methyl-2-oxobutanoate + 5-10-Methylenetetrahydrofolate ⇌ Tetrahydrofolate + 2-Dehydropantoate in the cytosol_0. 5,10-Methylenetetrahydrofolate:3-methyl-2-oxobutanoate (EC 2.1.2.11), encoded by kb|g.2777.peg.7.
- NADP + Pantoate → NADPH + H+ + 2-Dehydropantoate in the cytosol_0. Pantoate NADP 2 oxidoreductase (EC 1.1.1.169), encoded by unknown gene.

Genes: kb|g.2777.peg.1696, kb|g.2777.peg.757, kb|g.2777.peg.16, kb|g.2777.peg.7, kb|g.2777.peg.466

Subsystem: Pantothenate and CoA biosynthesis